One subsystem of L_lactis_310 (DriesClose/Validation-PaRMMoSaHN), a genome-scale metabolic model of an organism or community that the file does not name: 8 reactions and 18 genes.

- H2O + ATP → Phosphate + H+ + ADP in the cytosol. ATP phosphohydrolase (protein-secreting) (EC 7.1.2.2, 3.6.3.14), encoded by (MAHDIM_10025 and MAHDIM_10035) or MAHDIM_01640 or MAHDIM_01930 or MAHDIM_01935 or MAHDIM_02195 or MAHDIM_02200 or MAHDIM_04320 or MAHDIM_05785 or MAHDIM_05940 or MAHDIM_07255 or MAHDIM_07260 or MAHDIM_09680 or MAHDIM_09685 or MAHDIM_10005 or MAHDIM_10190.
- H2O + UDP-N-acetylglucosamine → UDP + N-Acetyl-D-mannosamine in the cytosol. UDP-N-acetyl-D-glucosamine 2-epimerase (EC 5.1.3.14), encoded by MAHDIM_07225.
- UDP-N-acetylglucosamine ⇌ UDP-N-acetyl-D-mannosamine in the cytosol. UDP-N-acetyl-D-glucosamine 2-epimerase (EC 5.1.3.14), encoded by MAHDIM_07225.
- H2O + UDP-N-acetyl-D-mannosamine → UDP + N-Acetyl-D-mannosamine in the cytosol. N-acetyl-D-mannosamine N-acetylmannosaminohydrolase (EC 5.1.3.14), encoded by MAHDIM_07225.
- Prenol-45n teichoic acid + Peptidoglycan polymer (n-1 subunits) ⇌ H+ + Undecaprenylphosphate + glycerol teichoic acid (n=45), linked, unsubstituted in the cytosol. Teichoic acid (unsubstituted) export (EC 7.5.2.4, 3.6.3.40), encoded by MAHDIM_01640.
- UDP-N-acetylglucosamine + Undecaprenylphosphate ⇌ UMP + Undecaprenyl diphospho N-acetyl-glucosamine in the cytosol. UDP-N-acetyl-D-glucosamine:undecaprenyl-phosphate N-acetyl-D-glucosamine phosphotransferase (EC 2.7.8.33), encoded by MAHDIM_10180.
- Peptidoglycan polymer (n-1 subunits) + Prenol-45n teichoic acid-glucose substituted ⇌ H+ + Undecaprenylphosphate + glycerol teichoic acid (n=45), linked, glucose substituted in the cytosol. Teichoic acid (glucose substituted) export (EC 7.5.2.4, 3.6.3.40), encoded by MAHDIM_01640.
- Peptidoglycan polymer (n-1 subunits) + Prenol-45n teichoic acid-alanine substituted ⇌ H+ + Undecaprenylphosphate + glycerol teichoic acid (n=45), linked, D-ala substituted in the cytosol. Teichoic acid (D-alanine substituted) export (EC 7.5.2.4, 3.6.3.40), encoded by MAHDIM_01640.

Genes: MAHDIM_10025, MAHDIM_10035, MAHDIM_01640, MAHDIM_01930, MAHDIM_01935, MAHDIM_02195, MAHDIM_02200, MAHDIM_04320, MAHDIM_05785, MAHDIM_05940, MAHDIM_07255, MAHDIM_07260, MAHDIM_09680, MAHDIM_09685, MAHDIM_10005, MAHDIM_10190, MAHDIM_07225, MAHDIM_10180

Subsystem: poly(ribitol phosphate) wall teichoic acid biosynthesis II (S. aureus)